One subsystem of AGORA2 Escherichia coli KTE60, a genome-scale metabolic model of Escherichia coli KTE60, version 2.01: 86 reactions and 78 genes.

- 2,3-cyclic UMP(1-) + Water -> 3-UMP(2-) + proton in the cytosol. 2,3-Cyclic UMP 3-nucleotidohydrolase (EC 3.1.4.16), encoded by A1SS_RS21860.
- 2,3-Cyclic CMP + Water -> 3-cmp + proton in the cytosol. 2,3-Cyclic CMP 3-nucleotidohydrolase (EC 3.1.4.16), encoded by A1SS_RS21860.
- 2,3-Cyclic AMP + Water -> 3-AMP(2-) + proton in the cytosol. 2,3-Cyclic AMP 3-nucleotidohydrolase (EC 3.1.4.16), encoded by A1SS_RS21860.
- 2,3-Cyclic GMP + Water -> 3-GMP + proton in the cytosol. 2,3-Cyclic GMP 3-nucleotidohydrolase (EC 3.1.4.16), encoded by A1SS_RS21860.
- AMP + ATP <-> 2 ADP in the cytosol. Adenylate Kinase (EC 2.7.4.3), encoded by 1182667.3.1018_17.peg.
- AMP + GTP <-> ADP + GDP in the cytosol. Adentylate Kinase (GTP) (EC 2.7.4.10, 2.7.4.4), encoded by 1182667.3.1018_17.peg.
- ATP -> 3,5-cyclic AMP(1-) + Diphosphate in the cytosol. Adenylate Cyclase (EC 4.6.1.1), encoded by (A1SS_RS15045 or WP_001557654.1 or A1SS_RS11260) or (WP_001557654.1 or A1SS_RS15045 or A1SS_RS11260).
- 3,5-cyclic AMP(1-) + Water -> AMP + proton in the cytosol. 3, 5-Cyclic-Nucleotide Phosphodiesterase (EC 3.1.4.17, 3.1.4.53), encoded by A1SS_RS15160.
- ADPribose + Water -> AMP + 2 proton + alpha-D-Ribose 5-phosphate in the cytosol. ADPribose Diphosphatase (EC 3.6.1.13), encoded by A1SS_RS15150 or WP_000917117.1.
- AMP + Water -> Adenine + alpha-D-Ribose 5-phosphate in the cytosol. AMP nucleosidase (EC 3.2.2.4), encoded by A1SS_RS00295 or WP_001060232.1.
- Adenine + Water + proton -> Hypoxanthine + Ammonium in the cytosol. adenine deaminase (EC 3.5.4.2), encoded by WP_001065677.1 or A1SS_RS11895.
- Water + Hypoxanthine + Nicotinamide adenine dinucleotide -> proton + Nicotinamide adenine dinucleotide - reduced + Xanthine in the cytosol. hypoxanthine dehydrogenase (EC 1.17.1.4), encoded by A1SS_RS16160 or A1SS_RS16155 or A1SS_RS16150.
- hydrogenphosphate + xanthosine <-> alpha-D-Ribose 1-phosphate + Xanthine in the cytosol. Purine-Nucleoside Phosphorylase (Xanthosine) (EC 2.4.2.-, 2.4.2.1), encoded by A1SS_RS21190 or A1SS_RS18125 or (WP_000224879.1 or WP_000283878.1).
- Adenosine + hydrogenphosphate <-> Adenine + alpha-D-Ribose 1-phosphate in the cytosol. Purine-Nucleoside Phosphorylase (Adenosine) (EC 2.4.2.1), encoded by A1SS_RS21190 or A1SS_RS18125 or (WP_000283878.1 or WP_000224879.1).
- P(1),P(4)-bis(5-adenosyl) tetraphosphate(4-) + Water -> 2 ADP + 2 proton in the cytosol. Ap4A hydrolase (EC 3.6.1.41), encoded by A1SS_RS20845.
- Water + adenosine 3,5-bismonophosphate(4-) -> AMP + hydrogenphosphate in the cytosol. 3, 5-Bisphosphate Nucleotidase (EC 3.1.3.7, 3.1.3.97), encoded by A1SS_RS21855.
- 3,5-Cyclic nucleotide + Water <-> Nucleoside 5-phosphate in the cytosol. 3,5-Cyclic-nucleotide 5-nucleotidohydrolase, encoded by A1SS_RS15160.
- ATP + Cytidine -> ADP + CMP + proton in the cytosol. ATPcytidine 5-Phosphotransferase (EC 2.7.1.213, 2.7.1.48), encoded by A1SS_RS19680 or WP_001295424.1 or (WP_000808349.1 or A1SS_RS16490).
- Cytidine + GTP -> CMP + GDP + proton in the cytosol. cytidine kinase (GTP) (EC 2.7.1.213, 2.7.1.48), encoded by A1SS_RS19680 or WP_001295424.1 or (WP_000808349.1 or A1SS_RS16490).
- ATP + CMP <-> ADP + CDP in the cytosol. Cytidylate Kinase (CMP) (EC 2.7.4.14, 2.7.4.25), encoded by WP_000125016.1 or A1SS_RS06275.
- AMP + CTP <-> ADP + CDP in the cytosol. adenylate kinase (CTP), encoded by 1182667.3.1018_17.peg.
- ATP + CDP <-> ADP + CTP in the cytosol. Nucleoside-Diphosphate Kinase (ATP:CDP) (EC 2.7.4.6), encoded by A1SS_RS17655 or WP_000963841.1.
- CTP + Water + proton -> Ammonium + UTP in the cytosol. dCTP deaminase (EC 3.5.4.13), encoded by A1SS_RS19685 or WP_001234767.1 or WP_001050887.1.
- ATP + Ammonium + UTP -> ADP + CTP + 2 proton + hydrogenphosphate in the cytosol. CTP Synthase (NH3) (EC 6.3.4.2), encoded by A1SS_RS16595 or (WP_000207680.1 or A1SS_RS14505).
- CTP + Reduced thioredoxin -> dCTP + Water + Oxidized thioredoxin in the cytosol. ribonucleoside-triphosphate reductase (CTP) (EC 1.17.4.2), encoded by A1SS_RS21755.
- AMP + dCTP <-> ADP + dCDP in the cytosol. adenylate kinase (dCTP), encoded by 1182667.3.1018_17.peg.
- ATP + dCMP <-> ADP + dCDP in the cytosol. Cytidylate Kinase (dCMP) (EC 2.7.4.13, 2.7.4.14, 2.7.4.25), encoded by WP_000125016.1 or A1SS_RS06275.
- ATP + dCDP <-> ADP + dCTP in the cytosol. Nucleoside-Diphosphate Kinase (ATP:dCDP) (EC 2.7.4.6), encoded by A1SS_RS17655 or WP_000963841.1.
- dCTP + Water + proton -> dUTP + Ammonium in the cytosol. dCTP deaminase (EC 3.5.4.13), encoded by A1SS_RS19685 or WP_001234767.1 or WP_001050887.1.
- AMP + dUTP <-> ADP + dUDP in the cytosol. adenylate kinase (dUTP), encoded by 1182667.3.1018_17.peg.
- ATP + dUDP <-> ADP + dUTP in the cytosol. Nucleoside-Diphosphate Kinase (ATP:dUDP) (EC 2.7.4.6), encoded by A1SS_RS17655 or WP_000963841.1.
- ATP + dUMP <-> ADP + dUDP in the cytosol. ATP:dUMP Phosphotransferase (EC 3.2.1.18), encoded by A1SS_RS22465 or WP_001295237.1 or A1SS_RS12115.
- Cytidine + UTP -> CMP + proton + UDP in the cytosol. UTPcytidine 5-phosphotransferase (EC 2.7.1.48), encoded by A1SS_RS19680 or WP_001295424.1 or (A1SS_RS16490 or WP_000808349.1).
- ATP + UDP <-> ADP + UTP in the cytosol. Nucleoside-Diphosphate Kinase (ATP:UDP) (EC 2.7.4.6), encoded by 1182667.3.3232_16.peg.
- Reduced thioredoxin + UTP -> dUTP + Water + Oxidized thioredoxin in the cytosol. ribonucleoside-triphosphate reductase (UTP) (EC 1.17.4.2), encoded by A1SS_RS21755.
- AMP + UTP <-> ADP + UDP in the cytosol. Uridine triphosphate:AMP phosphotransferase (EC 2.7.4.10), encoded by 1182667.3.1018_17.peg.
- CDP + Reduced thioredoxin -> dCDP + Water + Oxidized thioredoxin in the cytosol. Ribonucleoside-Diphosphate Reductase (CDP) (EC 1.17.4.1), encoded by A1SS_RS18875 or (A1SS_RS17110 and A1SS_RS17100 and A1SS_RS17105) or A1SS_RS18880.
- ATP + dGMP <-> ADP + dGDP in the cytosol. Deoxyguanylate Kinase (dGMP:ATP) (EC 2.7.4.12, 2.7.4.13, 2.7.4.8), encoded by (WP_001295237.1 or A1SS_RS12115 or A1SS_RS22465) or (A1SS_RS22465 or WP_001295237.1 or A1SS_RS12115).
- AMP + dGTP <-> ADP + dGDP in the cytosol. adenylate kinase (dGTP), encoded by 1182667.3.1018_17.peg.
- ATP + dGDP <-> ADP + dGTP in the cytosol. Nucleoside-Diphosphate Kinase (ATP:dGDP) (EC 2.7.4.6), encoded by A1SS_RS17655 or WP_000963841.1.
- dGTP + Water -> Deoxyguanosine + triphosphate(5-) in the cytosol. Nucleoside triphosphate tripolyhydrolase (EC 3.1.5.1), encoded by WP_000057086.1.
- AMP + triphosphate(5-) <-> ADP + Diphosphate in the cytosol. adenylate kinase (Inorganic triphosphate) (EC 2.7.4.3), encoded by A1SS_RS08125 or WP_001313630.1.
- ATP + Deoxyuridine -> ADP + dUMP + proton in the cytosol. Deoxyuridine Kinase (ATP:Deoxyuridine) (EC 2.7.1.145, 2.7.1.21), encoded by (WP_000068076.1 or A1SS_RS04055) or WP_001173653.1.
- dUMP + 5,10-Methylenetetrahydrofolate -> 7,8-Dihydrofolate + dTMP in the cytosol. Thymidylate Synthase (EC 2.1.1.45), encoded by 1182667.3.3530_20.peg.
- ATP + dTMP -> ADP + dTDP in the cytosol. DTMP Kinase (EC 2.7.4.12, 2.7.4.13, 2.7.4.9), encoded by A1SS_RS04960 or WP_001257013.1.
- AMP + dTTP <-> ADP + dTDP in the cytosol. adenylate kinase (dTTP), encoded by 1182667.3.1018_17.peg.
- ATP + dTDP <-> ADP + dTTP in the cytosol. Nucleoside-Diphosphate Kinase (ATP:dTDP) (EC 2.7.4.6), encoded by A1SS_RS17655 or WP_000963841.1.
- Deoxyuridine + hydrogenphosphate <-> 2-Deoxy-D-ribose 1-phosphate + uracil in the cytosol. Deoxyuridine Phosphorylase (EC 2.4.2.1, 2.4.2.2, 2.4.2.3, 2.4.2.4), encoded by A1SS_RS21190 or (WP_000283878.1 or WP_000224879.1).
- Guanosine 3-diphosphate 5-triphosphate + Water -> proton + hydrogenphosphate + Guanosine 3,5-bis(diphosphate) in the cytosol. guanosine-5-triphosphate,3-diphosphate diphosphatase (EC 3.6.1.40), encoded by WP_000535977.1 or A1SS_RS11395.
- Water + Guanosine 3,5-bis(diphosphate) -> GDP + Diphosphate in the cytosol. guanosine-3,5-bis(diphosphate) 3-diphosphatase (EC 3.1.7.2), encoded by A1SS_RS16585 or A1SS_RS12105.
- Water + Inosine -> Hypoxanthine + D-ribose in the cytosol. Inosine hydrolase (EC 3.2.2.8), encoded by A1SS_RS20960 or A1SS_RS20955 or A1SS_RS19235.
- ATP + GDP <-> ADP + GTP in the cytosol. Nucleoside-Diphosphate Kinase (ATP:GDP) (EC 2.7.4.6), encoded by A1SS_RS17655 or WP_000963841.1.
- ATP + dIDP <-> ADP + dITP(4-) in the cytosol. Nucleoside-Diphosphate Kinase (ATP:DIDP) (EC 2.7.4.6), encoded by WP_000963841.1.
- ATP + Nucleoside phosphate <-> ADP + Nucleoside diphosphate in the cytosol. ATP:nucleoside-phosphate phosphotransferase, encoded by A1SS_RS22465 or WP_001295237.1 or A1SS_RS12115.
- dAMP(2-) + Water -> 2-deoxyadenosine + hydrogenphosphate in the cytosol. 5-Nucleotidase (dAMP) (EC 3.1.3.5, 3.1.3.89), encoded by A1SS_RS08095 or A1SS_RS10320 or A1SS_RS10305 or A1SS_RS10315.
- 2-deoxyadenosine + Water + proton -> Deoxyinosine + Ammonium in the cytosol. Deoxyadenosine Deaminase (EC 3.5.4.4), encoded by A1SS_RS02290 or WP_000567511.1.
- AMP + Water -> Adenosine + hydrogenphosphate in the cytosol. 5-Nucleotidase (AMP) (EC 3.1.3.5), encoded by A1SS_RS08095 or A1SS_RS10315 or A1SS_RS10320 or A1SS_RS10305.
- Adenosine + ATP -> ADP + AMP + proton in the cytosol. Adenosine Kinase (EC 2.7.1.20, 2.7.1.74), encoded by WP_001269525.1 or A1SS_RS20585.
- dGMP + Water -> Deoxyguanosine + hydrogenphosphate in the cytosol. 5-Nucleotidase (dGMP) (EC 3.1.3.5, 3.1.3.89), encoded by A1SS_RS08095 or A1SS_RS10315 or A1SS_RS10320 or A1SS_RS10305.
- 3,5-cyclic GMP(1-) + Water -> GMP + proton in the cytosol. 3, 5-Cyclic-Nucleotide Phosphodiesterase (EC 3.1.4.17, 3.1.4.35), encoded by A1SS_RS15160.
- ATP + GMP <-> ADP + GDP in the cytosol. Guanylate Kinase (GMP:ATP) (EC 2.7.4.8), encoded by (A1SS_RS22465 or WP_001295237.1 or A1SS_RS12115) or (WP_001295237.1 or A1SS_RS12115 or A1SS_RS22465).
- dATP + GMP <-> dADP + GDP in the cytosol. guanylate kinase (GMPdATP) (EC 2.7.4.8), encoded by A1SS_RS12115 or WP_001295237.1 or A1SS_RS22465.
- AMP + dATP <-> ADP + dADP in the cytosol. adenylate kinase (dATP), encoded by 1182667.3.1018_17.peg.
- ATP + dADP <-> ADP + dATP in the cytosol. Nucleoside-Diphosphate Kinase (ATP:dADP) (EC 2.7.4.6), encoded by A1SS_RS17655 or WP_000963841.1.
- ATP + dAMP(2-) <-> ADP + dADP in the cytosol. ATP:AMP Phosphotransferase Ec:2.7.4.11, encoded by A1SS_RS08125 or WP_001313630.1.
- GMP + 2 proton + Nicotinamide adenine dinucleotide phosphate - reduced -> IMP + Nicotinamide adenine dinucleotide phosphate + Ammonium in the cytosol. GMP Reductase (EC 1.7.1.7), encoded by 1182667.3.525.peg.
- L-aspartate + GTP + IMP -> N6-(1,2-Dicarboxyethyl)-AMP + GDP + 2 proton + hydrogenphosphate in the cytosol. Adenylosuccinate Synthase (EC 6.3.4.4), encoded by 1182667.3.203.peg.
- Water + IMP + Nicotinamide adenine dinucleotide -> proton + Nicotinamide adenine dinucleotide - reduced + Xanthosine 5-phosphate in the cytosol. IMP Dehydrogenase (EC 1.1.1.205), encoded by 1182667.3.3218_19.peg.
- ATP + L-glutamine + Water + Xanthosine 5-phosphate -> AMP + L-glutamate + GMP + 2 proton + Diphosphate in the cytosol. GMP Synthase (EC 6.3.5.2), encoded by 1182667.3.3219_17.peg.
- GMP + Water -> Guanosine + hydrogenphosphate in the cytosol. 5-Nucleotidase (GMP) (EC 3.1.3.5), encoded by A1SS_RS08095 or A1SS_RS10320 or A1SS_RS10305 or A1SS_RS10315.
- Guanosine + Water -> Guanine + D-ribose in the cytosol. Guanosine ribohydrolase (EC 3.2.2.1), encoded by A1SS_RS19235 or A1SS_RS20955 or A1SS_RS20960.
- ATP + Guanosine -> ADP + GMP + proton in the cytosol. guanosine kinase (EC 2.7.1.73), encoded by A1SS_RS08110.
- Guanosine + Water + proton <-> Ammonium + xanthosine in the cytosol. Guanosine Aminohydrolase (EC 3.5.4.15), encoded by A1SS_RS19885.
- Water + xanthosine -> D-ribose + Xanthine in the cytosol. Xanthosine hydrolase (EC 3.2.2.8), encoded by A1SS_RS20960 or A1SS_RS20955 or A1SS_RS19235.
- Water + Xanthosine 5-phosphate -> hydrogenphosphate + xanthosine in the cytosol. 5-Nucleotidase (XMP) (EC 3.1.3.5), encoded by A1SS_RS08095 or A1SS_RS10305 or A1SS_RS10320 or A1SS_RS10315.
- ADP + Reduced thioredoxin -> dADP + Water + Oxidized thioredoxin in the cytosol. Ribonucleoside-Diphosphate Reductase (ADP) (EC 1.17.4.1), encoded by A1SS_RS18875 or (A1SS_RS17105 and A1SS_RS17100 and A1SS_RS17110) or A1SS_RS18880.
- GDP + Reduced thioredoxin -> dGDP + Water + Oxidized thioredoxin in the cytosol. Ribonucleoside-Diphosphate Reductase (GDP) (EC 1.17.4.1), encoded by A1SS_RS18875 or (A1SS_RS17105 and A1SS_RS17100 and A1SS_RS17110) or A1SS_RS18880.
- Reduced thioredoxin + UDP -> dUDP + Water + Oxidized thioredoxin in the cytosol. Ribonucleoside-Diphosphate Reductase (UDP) (EC 1.17.4.1), encoded by A1SS_RS18875 or (A1SS_RS17105 and A1SS_RS17110 and A1SS_RS17100) or A1SS_RS18880.
- ATP + Reduced thioredoxin -> dATP + Water + Oxidized thioredoxin in the cytosol. ribonucleoside-triphosphate reductase (ATP) (EC 1.17.4.2), encoded by A1SS_RS21755.
- GTP + Reduced thioredoxin -> dGTP + Water + Oxidized thioredoxin in the cytosol. ribonucleoside-triphosphate reductase (GTP) (EC 1.17.4.2), encoded by A1SS_RS21755.
- ATP + proton + sulfate -> 5-adenylyl sulfate(2-) + Diphosphate in the cytosol. Sulfate Adenylyltransferase (EC 2.7.7.4), encoded by 1182667.3.3431_9.peg or 1182667.3.3432_10.peg.
- 5-adenylyl sulfate(2-) + ATP -> ADP + proton + Phosphoadenosine phosphosulfate in the cytosol. Adenylyl-Sulfate Kinase (EC 2.7.1.25), encoded by 1182667.3.3430.peg.
- ATP + Thymidine -> ADP + dTMP + proton in the cytosol. Thymidine Kinase (ATP:Thymidine) (EC 2.7.1.145, 2.7.1.21), encoded by (A1SS_RS04055 or WP_000068076.1) or WP_001173653.1.
- ATP + UMP <-> ADP + UDP in the cytosol. UMP Kinase (EC 2.7.4.14, 2.7.4.22, 2.7.4.4), encoded by (WP_001313630.1 or A1SS_RS08125) or (A1SS_RS22465 or WP_001295237.1 or A1SS_RS12115).
- Cytidine + ITP(3-) -> CMP + proton + IDP(3-) in the cytosol. ITPcytidine 5-phosphotransferase (EC 2.7.4.14), encoded by (A1SS_RS06275 or WP_000125016.1) or (A1SS_RS16490 or WP_000808349.1).
- ATP + IDP(3-) <-> ADP + ITP(3-) in the cytosol. Nucleoside-Diphosphate Kinase (ATP:IDP) (EC 2.7.4.6), encoded by A1SS_RS17655 or WP_000963841.1.

Genes: A1SS_RS21860, WP_001065677.1, A1SS_RS11895, 1182667.3.1018_17.peg, A1SS_RS08125, WP_001313630.1, A1SS_RS15045, WP_001557654.1, A1SS_RS11260, WP_001269525.1, A1SS_RS20585, A1SS_RS15150, WP_000917117.1, 1182667.3.3430.peg, 1182667.3.203.peg, A1SS_RS00295, WP_001060232.1, A1SS_RS20845, A1SS_RS21855, A1SS_RS15160, A1SS_RS16595, WP_000207680.1, A1SS_RS14505, A1SS_RS19680, WP_001295424.1, WP_000808349.1, A1SS_RS16490, A1SS_RS06275, WP_000125016.1, A1SS_RS02290, WP_000567511.1, A1SS_RS19685, WP_001234767.1, WP_001050887.1, WP_001295237.1, A1SS_RS12115, A1SS_RS22465, A1SS_RS04960, WP_001257013.1, WP_000068076.1, A1SS_RS04055, WP_001173653.1, A1SS_RS21190, WP_000283878.1, WP_000224879.1, 1182667.3.525.peg, 1182667.3.3219_17.peg, A1SS_RS19235, A1SS_RS20955, A1SS_RS20960, A1SS_RS08110, WP_000535977.1, A1SS_RS11395, A1SS_RS16160, A1SS_RS16155, A1SS_RS16150, 1182667.3.3218_19.peg, A1SS_RS17655, WP_000963841.1, 1182667.3.3232_16.peg, A1SS_RS08095, A1SS_RS10305, A1SS_RS10320, A1SS_RS10315, WP_000057086.1, A1SS_RS16585, A1SS_RS12105, A1SS_RS18125, A1SS_RS18875, A1SS_RS17105, A1SS_RS17100, A1SS_RS17110, A1SS_RS18880, A1SS_RS21755, 1182667.3.3431_9.peg, 1182667.3.3432_10.peg, 1182667.3.3530_20.peg, A1SS_RS19885

Subsystem: Nucleotide interconversion